Pathway: Amino sugar and nucleotide sugar metabolism - Candidatus Portiera aleyrodidarum AD-CAI
KEGG pathway plc00520
Organism: Candidatus Portiera aleyrodidarum AD-CAI (Prokaryotes > Bacteria > other Gammaproteobacteria > Portiera)
Derived from the reference map by orthology, which does not show that the pathway is active here.
Class: Metabolism > Glycan biosynthesis and metabolism

## Reactions
  alpha-D-Glucose => alpha-D-Glucose 6-phosphate. ATP + alpha-D-Glucose <=> ADP + alpha-D-Glucose 6-phosphate (R01786, EC 2.7.1.2). Catalysed by glucokinase: glk (PAD_222).
